# Nucleotide metabolism - Burkholderia thailandensis E444
KEGG pathway btj01232
Organism: Burkholderia thailandensis E444 (Prokaryotes > Bacteria > Betaproteobacteria > Burkholderia)
Projected from a reference pathway through KEGG orthologs, so not all of it need apply to this organism.
Class: Pathway map

Deoxyribonucleotide biosynthesis, ADP/GDP/CDP/UDP => dATP/dGTP/dCTP/dUTP (module M00053, complete in this genome):
(1) ADP => dADP. dADP + Thioredoxin disulfide + H2O <=> Thioredoxin + ADP (R02017, EC 1.17.4.1). Catalysed by ribonucleoside-diphosphate reductase alpha chain: BTJ_2920, BTJ_3850, BTJ_4258; ribonucleoside-diphosphate reductase beta chain: BTJ_2921.
(2) dADP <=> dATP. ATP + dADP <=> ADP + dATP (R01137, EC 2.7.4.6). Catalysed by nucleoside-diphosphate kinase: BTJ_667.
(3) New starting compound: GDP => dGDP. dGDP + Thioredoxin disulfide + H2O <=> GDP + Thioredoxin (R02019, EC 1.17.4.1). Catalysed by ribonucleoside-diphosphate reductase alpha chain: BTJ_2920, BTJ_3850, BTJ_4258; ribonucleoside-diphosphate reductase beta chain: BTJ_2921.
(4) dGDP <=> dGTP. ATP + dGDP <=> ADP + dGTP (R01857, EC 2.7.4.6). Catalysed by nucleoside-diphosphate kinase: BTJ_667.
(5) New starting compound: CDP => dCDP. dCDP + Thioredoxin disulfide + H2O <=> Thioredoxin + CDP (R02024, EC 1.17.4.1). Catalysed by ribonucleoside-diphosphate reductase alpha chain: BTJ_2920, BTJ_3850, BTJ_4258; ribonucleoside-diphosphate reductase beta chain: BTJ_2921.
(6) dCDP <=> dCTP. ATP + dCDP <=> ADP + dCTP (R02326, EC 2.7.4.6). Catalysed by nucleoside-diphosphate kinase: BTJ_667.
(7) New starting compound: UDP <=> dUDP. dUDP + Thioredoxin disulfide + H2O <=> Thioredoxin + UDP (R02018, EC 1.17.4.1). Catalysed by ribonucleoside-diphosphate reductase alpha chain: BTJ_2920, BTJ_3850, BTJ_4258; ribonucleoside-diphosphate reductase beta chain: BTJ_2921.
(8) dUDP <=> dUTP. ATP + dUDP <=> ADP + dUTP (R02331, EC 2.7.4.6). Catalysed by nucleoside-diphosphate kinase: BTJ_667.

Pyrimidine deoxyribonucleotide biosynthesis, UDP => dTTP (module M00938, complete in this genome):
(1) UDP <=> dUDP. Reaction R02018 (BTJ_2920, BTJ_3850, BTJ_4258, BTJ_2921), as in step 7 of module M00053.
(2) dUDP <=> dUTP. Reaction R02331 (BTJ_667), as in step 8 of module M00053.
(3) dUTP => dUMP. dUTP + H2O <=> dUMP + Diphosphate (R02100, EC 3.6.1.23). Catalysed by dUTP diphosphatase: dut (BTJ_1654).
(4) dUMP => dTMP. dUMP + 5,10-Methylenetetrahydrofolate <=> Dihydrofolate + dTMP (R02101, EC 2.1.1.45). Catalysed by thymidylate synthase: BTJ_5570, thyA (BTJ_76).
(5) dTMP => dTDP. ATP + dTMP <=> ADP + dTDP (R02094, EC 2.7.4.9). Catalysed by dTMP kinase: tmk (BTJ_594).
(6) dTDP <=> dTTP. ATP + dTDP <=> ADP + dTTP (R02093, EC 2.7.4.6). Catalysed by nucleoside-diphosphate kinase: BTJ_667.

Guanine ribonucleotide biosynthesis, IMP => GDP,GTP (module M00050, complete in this genome):
(1) IMP => Xanthosine 5'-phosphate. IMP + NAD+ + H2O <=> Xanthosine 5'-phosphate + NADH + H+ (R01130, EC 1.1.1.205). Catalysed by IMP dehydrogenase: guaB (BTJ_501).
(2) Xanthosine 5'-phosphate => GMP. ATP + Xanthosine 5'-phosphate + Ammonia <=> AMP + Diphosphate + GMP (R01230, EC 6.3.5.2). Catalysed by GMP synthase (glutamine-hydrolysing): BTJ_2427, guaA (BTJ_503). Alternatively: ATP + Xanthosine 5'-phosphate + L-Glutamine + H2O <=> AMP + Diphosphate + GMP + L-Glutamate (R01231, EC 6.3.5.2). Catalysed by GMP synthase (glutamine-hydrolysing): BTJ_2427, guaA.
(3) GMP <=> GDP. ATP + GMP <=> ADP + GDP (R00332, EC 2.7.4.8). Catalysed by guanylate kinase: gmk (BTJ_3350).
(4) GDP <=> GTP. ATP + GDP <=> ADP + GTP (R00330, EC 2.7.4.6). Catalysed by nucleoside-diphosphate kinase: BTJ_667.

Pyrimidine ribonucleotide biosynthesis, UMP => UDP/UTP,CDP/CTP (module M00052, complete in this genome):
(1) UMP <=> UDP. ATP + UMP <=> ADP + UDP (R00158, EC 2.7.4.22). Catalysed by uridylate kinase: pyrH (BTJ_474).
(2) UDP <=> UTP. ATP + UDP <=> ADP + UTP (R00156, EC 2.7.4.6). Catalysed by nucleoside-diphosphate kinase: BTJ_667.
(3) UTP => CTP. ATP + UTP + Ammonia <=> ADP + Orthophosphate + CTP (R00571, EC 6.3.4.2). Catalysed by CTP synthase: pyrG (BTJ_297). Alternatively: ATP + UTP + L-Glutamine + H2O <=> ADP + Orthophosphate + CTP + L-Glutamate (R00573, EC 6.3.4.2). Catalysed by CTP synthase: pyrG.
(4) CTP <=> CDP. ATP + CDP <=> ADP + CTP (R00570, EC 2.7.4.6). Catalysed by nucleoside-diphosphate kinase: BTJ_667.

Adenine ribonucleotide biosynthesis, IMP => ADP,ATP (module M00049, complete in this genome):
(1) IMP => N6-(1,2-Dicarboxyethyl)-AMP. GTP + IMP + L-Aspartate <=> GDP + Orthophosphate + N6-(1,2-Dicarboxyethyl)-AMP (R01135, EC 6.3.4.4). Catalysed by adenylosuccinate synthase: BTJ_3920, purA (BTJ_681).
(2) N6-(1,2-Dicarboxyethyl)-AMP => AMP. N6-(1,2-Dicarboxyethyl)-AMP <=> Fumarate + AMP (R01083, EC 4.3.2.2). Catalysed by adenylosuccinate lyase: purB (BTJ_2984).
(3) AMP <=> ADP. ATP + AMP <=> 2 ADP (R00127, EC 2.7.4.3). Catalysed by adenylate kinase: adk (BTJ_1684).
(4) ADP <=> ATP. ATP + NDP <=> ADP + Nucleoside triphosphate (R00331, EC 2.7.4.6). Catalysed by nucleoside-diphosphate kinase: BTJ_667.

Guanine ribonucleotide degradation, GMP => Urate (module M00959, partly present):
(1) GMP => Guanosine. Reaction R01227. No gene is listed for this step.
(2) Guanosine <=> Guanine. Guanosine + Orthophosphate <=> Guanine + alpha-D-Ribose 1-phosphate (R02147, EC 2.4.2.1). Catalysed by purine-nucleoside/S-methyl-5'-thioadenosine phosphorylase / adenosine deaminase: BTJ_690.
(3) Guanine => Xanthine. Guanine + H2O <=> Xanthine + Ammonia (R01676, EC 3.5.4.3). Catalysed by guanine deaminase: guaD (BTJ_3377).
(4) Xanthine => Urate. Xanthine + NAD+ + H2O <=> Urate + NADH + H+ (R02103, EC 1.17.1.4). Catalysed by xanthine dehydrogenase small subunit: xdhA (BTJ_3170); xanthine dehydrogenase large subunit: xdhB (BTJ_3171).

Further reactions:
* Adenosine => Inosine. Adenosine + H2O <=> Inosine + Ammonia (R01560, EC 3.5.4.4). Catalysed by purine-nucleoside/S-methyl-5'-thioadenosine phosphorylase / adenosine deaminase: BTJ_690.
* Inosine <=> Hypoxanthine. Inosine + Orthophosphate <=> Hypoxanthine + alpha-D-Ribose 1-phosphate (R01863, EC 2.4.2.1). Catalysed by purine-nucleoside/S-methyl-5'-thioadenosine phosphorylase / adenosine deaminase: BTJ_690.
* Hypoxanthine => Xanthine. Hypoxanthine + NAD+ + H2O <=> Xanthine + NADH + H+ (R01768, EC 1.17.1.4). Catalysed by xanthine dehydrogenase small subunit: xdhA; xanthine dehydrogenase large subunit: xdhB.
* AMP => Adenine. AMP + H2O <=> Adenine + D-Ribose 5-phosphate (R00182, EC 3.2.2.4). Catalysed by AMP nucleosidase: amn (BTJ_4929).
* Adenine <=> AMP. AMP + Diphosphate <=> Adenine + 5-Phospho-alpha-D-ribose 1-diphosphate (R00190, EC 2.4.2.7). Catalysed by adenine phosphoribosyltransferase: apt (BTJ_1972).
* Adenine => Hypoxanthine. Adenine + H2O <=> Hypoxanthine + Ammonia (R01244, EC 3.5.4.2). Catalysed by adenine deaminase: add (BTJ_3379).
* Hypoxanthine => IMP. IMP + Diphosphate <=> Hypoxanthine + 5-Phospho-alpha-D-ribose 1-diphosphate (R01132, EC 2.4.2.8). Catalysed by hypoxanthine phosphoribosyltransferase: BTJ_2915.
* dGTP => Deoxyguanosine. dGTP + H2O <=> Deoxyguanosine + Triphosphate (R01856, EC 3.1.5.1). Catalysed by dGTPase: dgt (BTJ_2741).
* Guanine => GMP. GMP + Diphosphate <=> Guanine + 5-Phospho-alpha-D-ribose 1-diphosphate (R01229, EC 2.4.2.8). Catalysed by hypoxanthine phosphoribosyltransferase: BTJ_2915.
* dGMP <=> dGDP. ATP + dGMP <=> ADP + dGDP (R02090, EC 2.7.4.8). Catalysed by guanylate kinase: gmk.
* Cytosine => Uracil. Cytosine + H2O <=> Uracil + Ammonia (R00974, EC 3.5.4.1). Catalysed by cytosine/creatinine deaminase: BTJ_3553.
* Uracil => UMP. UMP + Diphosphate <=> Uracil + 5-Phospho-alpha-D-ribose 1-diphosphate (R00966, EC 2.4.2.9). Catalysed by uracil phosphoribosyltransferase: upp (BTJ_1395); pyrimidine operon attenuation protein / uracil phosphoribosyltransferase: BTJ_3207.
* CMP <=> CDP. ATP + CMP <=> ADP + CDP (R00512, EC 2.7.4.25). Catalysed by CMP/dCMP kinase: cmk (BTJ_33).
* Cytidine => Uridine. Cytidine + H2O <=> Uridine + Ammonia (R01878, EC 3.5.4.5). Catalysed by cytidine deaminase: cdd (BTJ_4740).
* dUMP => dUDP. ATP + dUMP <=> ADP + dUDP (R02098, EC 2.7.4.9). Catalysed by dTMP kinase: tmk.
* dCMP <=> dCDP. ATP + dCMP <=> ADP + dCDP (R01665, EC 2.7.4.25). Catalysed by CMP/dCMP kinase: cmk.
* Deoxycytidine => Deoxyuridine. Deoxycytidine + H2O <=> Deoxyuridine + Ammonia (R02485, EC 3.5.4.5). Catalysed by cytidine deaminase: cdd.
* dCTP => dUTP. dCTP + H2O <=> dUTP + Ammonia (R02325, EC 3.5.4.13). Catalysed by dCTP deaminase: dcd (BTJ_1564).
* Thymidine <=> Thymine. Thymidine + Orthophosphate <=> Thymine + 2-Deoxy-D-ribose 1-phosphate (R01570, EC 2.4.2.4). Catalysed by thymidine phosphorylase: deoA (BTJ_4739).
* dTTP => dTMP. dTTP + H2O <=> dTMP + Diphosphate (R11323, EC 3.6.1.-). Catalysed by nucleoside triphosphate pyrophosphatase: maf (BTJ_1402).
* Adenosine <=> AMP. ATP + Adenosine <=> ADP + AMP (R00185, EC 2.7.1.20). Catalysed by adenosine kinase: BTJ_2924.
* Adenosine <=> Adenine. Adenosine + Orthophosphate <=> Adenine + alpha-D-Ribose 1-phosphate (R01561, EC 2.4.2.1). Catalysed by purine-nucleoside/S-methyl-5'-thioadenosine phosphorylase / adenosine deaminase: BTJ_690.
* Xanthine => Xanthosine 5'-phosphate. Xanthosine 5'-phosphate + Diphosphate <=> Xanthine + 5-Phospho-alpha-D-ribose 1-diphosphate (R02142, EC 2.4.2.8). Catalysed by hypoxanthine phosphoribosyltransferase: BTJ_2915.
* ATP => dATP. ATP + Formate <=> dATP + CO2 + H2O (R11634, EC 1.1.98.6). Catalysed by ribonucleoside-triphosphate reductase (formate): nrdD (BTJ_206).
* GTP => dGTP. GTP + Formate <=> dGTP + CO2 + H2O (R11633, EC 1.1.98.6). Catalysed by ribonucleoside-triphosphate reductase (formate): nrdD.
* UTP => UMP. UTP + H2O <=> UMP + Diphosphate (R00662, EC 3.6.1.-). Catalysed by nucleoside triphosphate pyrophosphatase: maf.
* UTP => dUTP. UTP + Formate <=> dUTP + CO2 + H2O (R11635, EC 1.1.98.6). Catalysed by ribonucleoside-triphosphate reductase (formate): nrdD.
* CTP => CMP. CTP + H2O <=> CMP + Diphosphate (R00515, EC 3.6.1.-). Catalysed by nucleoside triphosphate pyrophosphatase: maf.
* CTP => dCTP. CTP + Formate <=> dCTP + CO2 + H2O (R11636, EC 1.1.98.6). Catalysed by ribonucleoside-triphosphate reductase (formate): nrdD.
* XTP => Xanthosine 5'-phosphate. XTP + H2O <=> Xanthosine 5'-phosphate + Diphosphate (R02720, EC 3.6.1.66). Catalysed by XTP/dITP diphosphohydrolase: rdgB (BTJ_3347).
* dIDP <=> dITP. ATP + dIDP <=> ADP + dITP (R03530, EC 2.7.4.6). Catalysed by nucleoside-diphosphate kinase: BTJ_667.
* dITP => 2'-Deoxyinosine 5'-phosphate. dITP + H2O <=> 2'-Deoxyinosine 5'-phosphate + Diphosphate (R03531, EC 3.6.1.66). Catalysed by XTP/dITP diphosphohydrolase: rdgB.
* IDP <=> ITP. ATP + IDP <=> ADP + ITP (R00722, EC 2.7.4.6). Catalysed by nucleoside-diphosphate kinase: BTJ_667.
* dAMP <=> dADP. ATP + dAMP <=> ADP + dADP (R01547, EC 2.7.4.3). Catalysed by adenylate kinase: adk.

Modules complete in this genome:
* Adenine ribonucleotide biosynthesis, IMP => ADP,ATP (M00049)
* Guanine ribonucleotide biosynthesis, IMP => GDP,GTP (M00050)
* Pyrimidine ribonucleotide biosynthesis, UMP => UDP/UTP,CDP/CTP (M00052)
* Deoxyribonucleotide biosynthesis, ADP/GDP/CDP/UDP => dATP/dGTP/dCTP/dUTP (M00053)
* Pyrimidine deoxyribonucleotide biosynthesis, UDP => dTTP (M00938)
